Cardiolipin Biosynthesis CL(18:2(9Z,12Z)/20:2(11Z,14Z)/20:5(5Z,8Z,11Z,14Z,17Z)/14:0) (SMP0218059)

Organism: Homo sapiens
Category: Metabolic

Summary:
Cardiolipin (CL) is an important component of the inner mitochondrial membrane where it constitutes about 20% of the total lipid composition. It is essential for the optimal function of numerous enzymes that are involved in mitochondrial energy metabolism (Wikipedia). Cardiolipin biosynthesis occurs mainly in the mitochondria, but there also exists an alternative synthesis route for CDP-diacylglycerol that takes place in the endoplasmic reticulum. This second route may supplement this pathway. All membrane-localized enzymes are coloured dark green in the image. First, dihydroxyacetone phosphate (or glycerone phosphate) from glycolysis is used by the cytosolic enzyme glycerol-3-phosphate dehydrogenase [NAD(+)] to synthesize sn-glycerol 3-phosphate. Second, the mitochondrial outer membrane enzyme glycerol-3-phosphate acyltransferase esterifies an acyl-group to the sn-1 position of sn-glycerol 3-phosphate to form 1-acyl-sn-glycerol 3-phosphate (lysophosphatidic acid or LPA). Third, the enzyme 1-acyl-sn-glycerol-3-phosphate acyltransferase converts LPA into phosphatidic acid (PA or 1,2-diacyl-sn-glycerol 3-phosphate) by esterifying an acyl-group to the sn-2 position of the glycerol backbone. PA is then transferred to the inner mitochondrial membrane to continue cardiolipin synthesis. Fourth, magnesium-dependent phosphatidate cytidylyltransferase catalyzes the conversion of PA into CDP-diacylglycerol. Fifth, CDP-diacylglycerol--glycerol-3-phosphate 3-phosphatidyltransferase synthesizes phosphatidylglycerophosphate (PGP). Sixth, phosphatidylglycerophosphatase and protein-tyrosine phosphatase dephosphorylates PGP to form phosphatidylglycerol (PG). Last, cardiolipin synthase catalyzes the synthesis of cardiolipin by transferring a phosphatidyl group from a second CDP-diacylglycerol to PG. It requires a divalent metal cation cofactor.

References:
PMID 18238778, PMID 24549054, PMID 7772607, PMID 14702039, PMID 17974005, PMID 15164054